Model Exported from COBRA Toolbox (emilpaulitz/PCM): MetaCyc:uracil degradation I (reductive)
Organism: Arabidopsis thaliana
3 reactions and 1 gene.

1. 5,6-Dihydrouracil:NADP+ oxidoreductase (R00978), EC 1.3.1.2
   Nicotinamide adenine dinucleotide phosphate + 5,6-Dihydrouracil <-> Nicotinamide adenine dinucleotide phosphate - reduced + H+, proton + Uracil  (chloroplast)
   Genes: PYD1 [At3g17810]

2. 3-ureidopropanoate amidohydrolase (R00905), EC 3.5.1.6
   H2O, water + H+, proton + 3-Ureidopropionate -> CO2, carbon dioxide + Ammonia + beta-Alanine  (chloroplast)
   Genes: unknown gene
   Note: Evidence and GPR from Uniprot or BRENDA

3. 5,6-dihydrouracil amidohydrolase (R02269), EC 3.5.2.2
   H2O, water + 5,6-Dihydrouracil <-> 3-Ureidopropionate  (chloroplast)
   Genes: unknown gene
   Note: Evidence and GPR from Uniprot or BRENDA